One subsystem of 679197.3 (emmamglass/ProbioticsAndWomensHealth), a genome-scale metabolic model of Segniliparus rugosus ATCC BAA-974: 5 reactions and 3 genes.
The model file names no subsystems; reactions are grouped by the subsystem or pathway that their identifiers have in BiGG, VMH, KEGG or MetaCyc, so a group may be only a fragment of its pathway.
The model names genes by KEGG entries, such as sen:SACE_0724. These are probably homologs, not this organism's own genes.

reaction | equation | compartment | EC | gene rule | PMID
rxn04312 | dTDP-6-deoxy-D-allose + 5-O-beta-D-Mycaminosyltylonolide ⇌ Demethyllactenocin + dTDP | cytosol | 2.4.1.317 | ag:CAA06512 | -
rxn04323 | YC-17 + NADPH + O2 + H+ → Neomethymycin + H2O + NADP | cytosol | 1.14.13.185 | ag:AAC68886 | -
rxn04324 | NADPH + O2 + H+ + YC-17 → Methymycin + H2O + NADP | cytosol | - | ag:AAC68886 | -
rxn04325 | Narbomycin + NADPH + O2 + H+ → Pikromycin + H2O + NADP | cytosol | - | ag:AAC68886 | -
Propanoyl-Coa:(2S)-Methylmalonyl-Coa Malonyltransferase (Cyclizing) | 6 Methylmalonyl-CoA + 6 NADPH + 12 H+ + Propionyl-CoA → 6-Deoxyerythronolide B + H2O + 6 NADP + 7 CoA + 6 CO2 | cytosol | 2.3.1.94 | sen:SACE_0724 | -

Subsystem: Biosynthesis of 12-, 14- and 16-membered macrolides